One subsystem of 978 (emmaatlls/git_repository_emma), a genome-scale metabolic model of an organism or community that the file does not name: 15 reactions and 14 genes.
The model file names no subsystems; reactions are grouped by the subsystem or pathway that their identifiers have in BiGG, VMH, KEGG or MetaCyc, so a group may be only a fragment of its pathway.

- L-Homoserine + Succinyl-CoA => CoA + O-Succinyl-L-homoserine in the cytosol. Homoserine O-succinyltransferase (EC 2.3.1.46), no gene assigned. Rhea 22008, 22009; KEGG R01777; MetaNetX MNXR100741.
- L-Cysteine + O-Succinyl-L-homoserine => L-Cystathionine + H+ + Succinate in the cytosol. O-succinylhomoserine lyase (L-cysteine) (EC 2.5.1.48), encoded by JMOCGI_03911. Rhea 20397, 20398; KEGG R03260; MetaNetX MNXR104380.
- L-Cystathionine + H2O => L-Homocysteine + Ammonium + Pyruvate in the cytosol. Cystathionine b-lyase (EC 4.4.1.8), encoded by JMOCGI_02492. Rhea 13965, 13966; KEGG R01286; MetaNetX MNXR96469.
- S-Adenosyl-L-homocysteine + H2O <=> Adenosine + L-Homocysteine in the cytosol. Adenosylhomocysteinase (EC 3.3.1.1), encoded by JMOCGI_01207. Rhea 21708, 21709; KEGG R00192; MetaNetX MNXR95492.
- L-Homocysteine + L-Serine => L-Cystathionine + H2O in the cytosol. Cystathionine beta synthase (EC 4.2.1.22), encoded by JMOCGI_01064 or JMOCGI_03874. Rhea 10112, 10113; KEGG R01290; MetaNetX MNXR97019.
- S-Adenosyl-L-methionine + L-Homocysteine => S-Adenosyl-L-homocysteine + H+ + L-Methionine in the cytosol. Homocysteine S-methyltransferase (EC 2.1.1.10), encoded by JMOCGI_03299 or JMOCGI_04616. Rhea 21820, 21821; KEGG R00650; MetaNetX MNXR100577.
- S-Adenosyl-L-methionine + Cytosine <=> 5-Methylcytosine + S-Adenosyl-L-homocysteine + H+ in the cytosol. Cytosine 5 methyltransferase (EC 2.1.1.37), encoded by JMOCGI_00483. MetaNetX MNXR97062.
- ATP + H2O + L-Methionine => S-Adenosyl-L-methionine + Phosphate + Diphosphate in the cytosol. Methionine adenosyltransferase (EC 2.5.1.6), encoded by JMOCGI_04943. Rhea 21080, 21081; KEGG R00177; MetaNetX MNXR101407.
- Hydrogen peroxide + L-Methionine => H2O + L-Methionine Sulfoxide in the cytosol. Methionine oxidation (spontaneous), spontaneous (no gene). MetaNetX MNXR101479.
- L-Methionine Sulfoxide + Reduced thioredoxin => H2O + L-Methionine + Oxidized thioredoxin in the cytosol. L-methionine-S-oxide reductase (EC 1.8.4.13, 1.8.4.14), encoded by JMOCGI_02535 or JMOCGI_03910 or JMOCGI_03920 or (JMOCGI_02535 and JMOCGI_03910) or (JMOCGI_03910 and JMOCGI_03920). KEGG R02025; MetaNetX MNXR101484.
- Hydrogen peroxide + L-Methionine => H2O + L-methionine-R-sulfoxide in the cytosol. Methionine oxidation 2 (spontaneous), spontaneous (no gene). MetaNetX MNXR138590.
- L-methionine-R-sulfoxide + Reduced thioredoxin => H2O + L-Methionine + Oxidized thioredoxin in the cytosol. L-methionine-R-sulfoxide reductase (EC 1.8.4.14), encoded by JMOCGI_02535 or JMOCGI_03812 or JMOCGI_03910 or JMOCGI_03920 or (JMOCGI_02535 and JMOCGI_03910) or (JMOCGI_03910 and JMOCGI_03920). KEGG R07608; MetaNetX MNXR138594.
- 5-Methyltetrahydrofolate + L-Homocysteine => H+ + L-Methionine + 5,6,7,8-Tetrahydrofolate in the cytosol. Methionine synthase (EC 2.1.1.13), encoded by JMOCGI_00176. Rhea 11172, 11173; KEGG R00946; MetaNetX MNXR101481.
- Hydrogen sulfide + O-Succinyl-L-homoserine <=> H+ + L-Homocysteine + Succinate in the cytosol. O-succinylhomoserine lyase (H2S) (EC 2.5.1.-, 2.5.1.48), no gene assigned. Rhea 27826, 27827; KEGG R01288; MetaNetX MNXR104382.
- H2O + O-Succinyl-L-homoserine => 2-Oxobutanoate + H+ + Ammonium + Succinate in the cytosol. O succinylhomoserine lyase  elimination   reversible (EC 2.5.1.48, 4.2.99.9), encoded by JMOCGI_03911. KEGG R00999; MetaNetX MNXR104384.

Genes: JMOCGI_01207, JMOCGI_02492, JMOCGI_01064, JMOCGI_03874, JMOCGI_00483, JMOCGI_03299, JMOCGI_04616, JMOCGI_04943, JMOCGI_00176, JMOCGI_02535, JMOCGI_03910, JMOCGI_03920, JMOCGI_03812, JMOCGI_03911

Subsystem: Methionine Metabolism